# Cardiolipin Biosynthesis CL(16:0/22:5(7Z,10Z,13Z,16Z,19Z)/14:0/22:5(4Z,7Z,10Z,13Z,16Z)) (SMP0282319)

Organism: Mus musculus
Category: Metabolite Pathway / Metabolic

## Summary
Cardiolipin (CL) is an important component of the inner mitochondrial membrane where it constitutes about 20% of the total lipid composition. It is essential for the optimal function of numerous enzymes that are involved in mitochondrial energy metabolism (Wikipedia). Cardiolipin biosynthesis occurs mainly in the mitochondria, but there also exists an alternative synthesis route for CDP-diacylglycerol that takes place in the endoplasmic reticulum. This second route may supplement this pathway. All membrane-localized enzymes are coloured dark green in the image. First, dihydroxyacetone phosphate (or glycerone phosphate) from glycolysis is used by the cytosolic enzyme glycerol-3-phosphate dehydrogenase [NAD(+)] to synthesize sn-glycerol 3-phosphate. Second, the mitochondrial outer membrane enzyme glycerol-3-phosphate acyltransferase esterifies an acyl-group to the sn-1 position of sn-glycerol 3-phosphate to form 1-acyl-sn-glycerol 3-phosphate (lysophosphatidic acid or LPA). Third, the enzyme 1-acyl-sn-glycerol-3-phosphate acyltransferase converts LPA into phosphatidic acid (PA or 1,2-diacyl-sn-glycerol 3-phosphate) by esterifying an acyl-group to the sn-2 position of the glycerol backbone. PA is then transferred to the inner mitochondrial membrane to continue cardiolipin synthesis. Fourth, magnesium-dependent phosphatidate cytidylyltransferase catalyzes the conversion of PA into CDP-diacylglycerol. Fifth, CDP-diacylglycerol--glycerol-3-phosphate 3-phosphatidyltransferase synthesizes phosphatidylglycerophosphate (PGP). Sixth, phosphatidylglycerophosphatase and protein-tyrosine phosphatase dephosphorylates PGP to form phosphatidylglycerol (PG). Last, cardiolipin synthase catalyzes the synthesis of cardiolipin by transferring a phosphatidyl group from a second CDP-diacylglycerol to PG. It requires a divalent metal cation cofactor.

## Reactions among these elements
1. Dihydroxyacetone phosphate + NADH => Glycerol 3-phosphate + NAD; catalysed by Glycerol-3-phosphate dehydrogenase [NAD(+)], cytoplasmic (Gpd1)
2. LysoPA(16:0/0:0) + Clupanodonoyl-CoA => PA(16:0/22:5(7Z,10Z,13Z,16Z,19Z)) + Coenzyme A; catalysed by 1-Acyl-sn-glycerol-3-phosphate acyltransferase epsilon (Agpat5)
3. Cytidine triphosphate + PA(16:0/22:5(7Z,10Z,13Z,16Z,19Z)) => Pyrophosphate + CDP-DG(16:0/22:5(7Z,10Z,13Z,16Z,19Z)); catalysed by Phosphatidate cytidylyltransferase 2 (Cds2)
4. CDP-DG(16:0/22:5(7Z,10Z,13Z,16Z,19Z)) + Glycerol 3-phosphate => PGP(16:0/22:5(7Z,10Z,13Z,16Z,19Z)) + Cytidine monophosphate; catalysed by CDP-diacylglycerol--glycerol-3-phosphate 3-phosphatidyltransferase, mitochondrial (Pgs1)

## Proteins
Glycerol-3-phosphate dehydrogenase [NAD(+)], cytoplasmic (Gpd1, P13707); Glycerol-3-phosphate dehydrogenase [NAD(+)], cytoplasmic (Gpd1, Q5DTS5); 1-Acyl-sn-glycerol-3-phosphate acyltransferase epsilon (Agpat5, Q9D1E8); 1-acyl-sn-glycerol-3-phosphate acyltransferase epsilon (Agpat5, Q8CGN6); Phosphatidate cytidylyltransferase 2 (Cds2, Q99L43); Phosphatidate cytidylyltransferase 2 (Cds2, Q6NSU1); CDP-diacylglycerol--glycerol-3-phosphate 3-phosphatidyltransferase, mitochondrial (Pgs1, Q8BHF7); CDP-diacylglycerol--glycerol-3-phosphate 3-phosphatidyltransferase, mitochondrial (Pgs1, Q8R4R7); Phosphatidylglycerophosphatase and protein-tyrosine phosphatase 1 (Ptpmt1, Q66GT5); Phosphatidylglycerophosphatase and protein-tyrosine phosphatase 1 (Ptpmt1, Q9D622); Glycerol-3-phosphate acyltransferase; Cardiolipin synthase

## Genes in the diagram
Gpam, Crls1

## Metabolites
CDP-DG(16:0/22:5(7Z,10Z,13Z,16Z,19Z)); Clupanodonoyl-CoA; Coenzyme A; Cytidine monophosphate; Cytidine triphosphate; Dihydroxyacetone phosphate; Glycerol 3-phosphate; Hydrogen Ion; LysoPA(16:0/0:0); NAD; NADH; PA(16:0/22:5(7Z,10Z,13Z,16Z,19Z)); PG(16:0/16:0); PGP(16:0/22:5(7Z,10Z,13Z,16Z,19Z)); Phosphate; Pyrophosphate; Water

## References
PMID 3027100, PMID 3755721, PMID 3015943, PMID 1721057, PMID 16682971, PMID 16141072